Psychrobacter_cryohalolentis_S28_bc23__testmultiplegenomes.RAST.fbamodel (TheMEMOLab/SalmonMicrobialGenomeAtlas_SMGA), a genome-scale metabolic model of Psychrobacter cryohalolentis: subsystems with one or two reactions
The model file names no subsystems; reactions are grouped by the subsystem or pathway that their identifiers have in BiGG, VMH, KEGG or MetaCyc, so a group may be only a fragment of its pathway.

glycerol-3-phosphate to cytochrome bo oxidase electron transfer
1. sn glycerol 3 phosphate ubiquinone 8 oxidoreductase (rxn08556_c0), EC 1.1.5.3, 1.1.99.5
   Glycerol-3-phosphate + Ubiquinone-8 → Glycerone-phosphate + Ubiquinol-8  (cytosol_0)
   Genes: Psychrobacter_cryohalolentis_S28_bc23__testmultiplegenomes.RAST.CDS.14
2. anaerobic glycerol 3 phosphate dehydrogenase (rxn08558_c0), EC 1.1.5.3, 1.1.99.5
   Glycerol-3-phosphate + 2-Demethylmenaquinone 8 → Glycerone-phosphate + 2-Demethylmenaquinol 8  (cytosol_0)
   Genes: Psychrobacter_cryohalolentis_S28_bc23__testmultiplegenomes.RAST.CDS.14

(aminomethyl)phosphonate degradation
1. diphosphate phosphohydrolase (rxn00001_c0), EC 3.6.1.1
   H2O + PPi → 2 Phosphate + H+  (cytosol_0)
   Genes: Psychrobacter_cryohalolentis_S28_bc23__testmultiplegenomes.RAST.CDS.1198

Taurine and hypotaurine metabolism
1. ATP:acetate phosphotransferase (rxn00225_c0), EC 2.7.2.1, 2.7.2.15
   ATP + Acetate ⇌ ADP + Acetylphosphate  (cytosol_0)
   Genes: Psychrobacter_cryohalolentis_S28_bc23__testmultiplegenomes.RAST.CDS.239
2. acetyl CoA phosphate acetyltransferase (rxn00173_c0), EC 2.3.1.8
   Phosphate + Acetyl-CoA ⇌ CoA + Acetylphosphate  (cytosol_0)
   Genes: Psychrobacter_cryohalolentis_S28_bc23__testmultiplegenomes.RAST.CDS.238

Carbon fixation in photosynthetic organisms
1. Sedoheptulose 1,7-bisphosphate D-glyceraldehyde-3-phosphate-lyase (rxn01334_c0), EC 4.1.2.-, 4.1.2.13
   Sedoheptulose 1,7-bisphosphate ⇌ Glycerone-phosphate + D-Erythrose4-phosphate  (cytosol_0)
   Genes: Psychrobacter_cryohalolentis_S28_bc23__testmultiplegenomes.RAST.CDS.749 or Psychrobacter_cryohalolentis_S28_bc23__testmultiplegenomes.RAST.CDS.95
2. D Fructose 6 phosphate D glyceraldehyde 3 phosphate glycolaldehyde transferase (rxn00785_c0), EC 2.2.1.1
   D-fructose-6-phosphate + Glyceraldehyde3-phosphate ⇌ D-Xylulose5-phosphate + D-Erythrose4-phosphate  (cytosol_0)
   Genes: Psychrobacter_cryohalolentis_S28_bc23__testmultiplegenomes.RAST.CDS.1997

Carbon fixation pathways in prokaryotes
1. propanoyl CoA NADP plus 2 oxidoreductase (rxn00668_c0), EC 1.3.1.-, 1.3.1.84
   NADPH + Acrylyl-CoA ⇌ NADP + Propionyl-CoA  (cytosol_0)
   Genes: Psychrobacter_cryohalolentis_S28_bc23__testmultiplegenomes.RAST.CDS.1928 or Psychrobacter_cryohalolentis_S28_bc23__testmultiplegenomes.RAST.CDS.18
2. Succinate:(acceptor) oxidoreductase (rxn00288_c0), EC 1.3.99.1
   FAD + Succinate + H+ → Fumarate + FADH2  (cytosol_0)
   Genes: Psychrobacter_cryohalolentis_S28_bc23__testmultiplegenomes.RAST.CDS.112 or Psychrobacter_cryohalolentis_S28_bc23__testmultiplegenomes.RAST.CDS.111

superoxide radicals degradation
1. Superoxide:superoxide oxidoreductase (rxn00206_c0), EC 1.15.1.1
   O2 + H2O2 → 2 H+ + 2 O2-  (cytosol_0)
   Genes: Psychrobacter_cryohalolentis_S28_bc23__testmultiplegenomes.RAST.CDS.2058 or Psychrobacter_cryohalolentis_S28_bc23__testmultiplegenomes.RAST.CDS.2410

Butanoate metabolism
1. rxn02527 (rxn02527_c0), EC 1.1.1.-
   NADH + H+ + Butanal → NAD + n-Butanol  (cytosol_0)
   Genes: Psychrobacter_cryohalolentis_S28_bc23__testmultiplegenomes.RAST.CDS.1128
2. Acetoacetate:CoA ligase (AMP-forming) (rxn00988_c0), EC 6.2.1.16
   ATP + CoA + Acetoacetate → PPi + AMP + H+ + Acetoacetyl-CoA  (cytosol_0)
   Genes: Psychrobacter_cryohalolentis_S28_bc23__testmultiplegenomes.RAST.CDS.373 and (Psychrobacter_cryohalolentis_S28_bc23__testmultiplegenomes.RAST.CDS.1315 or Psychrobacter_cryohalolentis_S28_bc23__testmultiplegenomes.RAST.CDS.2327 or Psychrobacter_cryohalolentis_S28_bc23__testmultiplegenomes.RAST.CDS.2328 or Psychrobacter_cryohalolentis_S28_bc23__testmultiplegenomes.RAST.CDS.1314)

Fructose and mannose metabolism
1. D-Fructose 1-phosphate D-glyceraldehyde-3-phosphate-lyase (rxn01870_c0), EC 4.1.2.13
   D-fructose-1-phosphate ⇌ Glycerone-phosphate + D-Glyceraldehyde  (cytosol_0)
   Genes: Psychrobacter_cryohalolentis_S28_bc23__testmultiplegenomes.RAST.CDS.749
2. D-Mannose 6-phosphate 1,6-phosphomutase (rxn01329_c0), EC 5.4.2.8
   D-mannose-6-phosphate ⇌ D-Mannose1-phosphate  (cytosol_0)
   Genes: Psychrobacter_cryohalolentis_S28_bc23__testmultiplegenomes.RAST.CDS.124 or Psychrobacter_cryohalolentis_S28_bc23__testmultiplegenomes.RAST.CDS.635

ATP biosynthesis
1. F1 ATPase (rxn08173_c0), EC 3.6.3.14, 7.1.2.2
   ADP [cytosol_0] + Phosphate [cytosol_0] + 4 H+ [extracellular_0] ⇌ H2O [cytosol_0] + ATP [cytosol_0] + 3 H+ [cytosol_0]
   Genes: Psychrobacter_cryohalolentis_S28_bc23__testmultiplegenomes.RAST.CDS.2520 or Psychrobacter_cryohalolentis_S28_bc23__testmultiplegenomes.RAST.CDS.2521 or (Psychrobacter_cryohalolentis_S28_bc23__testmultiplegenomes.RAST.CDS.2515 and Psychrobacter_cryohalolentis_S28_bc23__testmultiplegenomes.RAST.CDS.2518 and Psychrobacter_cryohalolentis_S28_bc23__testmultiplegenomes.RAST.CDS.2517 and Psychrobacter_cryohalolentis_S28_bc23__testmultiplegenomes.RAST.CDS.2523 and Psychrobacter_cryohalolentis_S28_bc23__testmultiplegenomes.RAST.CDS.2516 and Psychrobacter_cryohalolentis_S28_bc23__testmultiplegenomes.RAST.CDS.2519) or Psychrobacter_cryohalolentis_S28_bc23__testmultiplegenomes.RAST.CDS.2522

aerobic respiration I (cytochrome c)
1. dihydronicotinamide adenine dinucleotide coenzyme Q reductase (rxn08975_c0), EC 1.6.5.2, 1.6.5.3, 1.6.5.9
   NADH + H+ + Ubiquinone-8 → NAD + Ubiquinol-8  (cytosol_0)
   Genes: Psychrobacter_cryohalolentis_S28_bc23__testmultiplegenomes.RAST.CDS.90 or Psychrobacter_cryohalolentis_S28_bc23__testmultiplegenomes.RAST.CDS.19 or Psychrobacter_cryohalolentis_S28_bc23__testmultiplegenomes.RAST.CDS.1127
2. fumarate reductase complex ie FRD involved in anaerobic respiration repressed in aerobic respiration (rxn09272_c0), EC 1.3.5.1, 1.3.99.1
   Succinate + Ubiquinone-8 → Fumarate + Ubiquinol-8  (cytosol_0)
   Genes: (Psychrobacter_cryohalolentis_S28_bc23__testmultiplegenomes.RAST.CDS.112 and Psychrobacter_cryohalolentis_S28_bc23__testmultiplegenomes.RAST.CDS.111) or Psychrobacter_cryohalolentis_S28_bc23__testmultiplegenomes.RAST.CDS.114 or Psychrobacter_cryohalolentis_S28_bc23__testmultiplegenomes.RAST.CDS.113

Sulfur metabolism
1. adenosine 3 5 bisphosphate sulfite oxidized thioredoxin oxidoreductase 3 phosphoadenosine 5 phosphosulfate forming (rxn05239_c0), EC 1.8.4.8
   3-phosphoadenylylsulfate + trdrd → Adenosine 3-5-bisphosphate + H+ + Sulfite + trdox  (cytosol_0)
   Genes: Psychrobacter_cryohalolentis_S28_bc23__testmultiplegenomes.RAST.CDS.1514 or Psychrobacter_cryohalolentis_S28_bc23__testmultiplegenomes.RAST.CDS.2475
2. hydrogen-sulfide:NADP+ oxidoreductase (rxn00623_c0), EC 1.8.1.2, 1.8.2.2
   3 NADPH + 3 H+ + Sulfite → 3 H2O + 3 NADP + H2S  (cytosol_0)
   Genes: Psychrobacter_cryohalolentis_S28_bc23__testmultiplegenomes.RAST.CDS.1512

methanogenesis from H2 and CO2
1. rxn46184_c0, EC 1.2.7.12
   H2O + Formyl-methanofurans + 2 Oxidizedferredoxin ⇌ CO2 + H+ + Methanofurans + 2 Reducedferredoxin  (cytosol_0)
   Genes: Psychrobacter_cryohalolentis_S28_bc23__testmultiplegenomes.RAST.CDS.2398

Biosynthesis of siderophore group nonribosomal peptides
1. Isochorismate pyruvate-hydrolase (rxn02177_c0), EC 3.3.2.1
   H2O + Isochorismate → Pyruvate + 2,3-Dihydroxy-2,3-dihydrobenzoate  (cytosol_0)
   Genes: Psychrobacter_cryohalolentis_S28_bc23__testmultiplegenomes.RAST.CDS.2403 or Psychrobacter_cryohalolentis_S28_bc23__testmultiplegenomes.RAST.CDS.53

Pentose and glucuronate interconversions
1. UTP:alpha-D-glucose-1-phosphate uridylyltransferase (rxn00213_c0), EC 2.7.7.9
   UTP + Glucose-1-phosphate → PPi + UDP-glucose  (cytosol_0)
   Genes: Psychrobacter_cryohalolentis_S28_bc23__testmultiplegenomes.RAST.CDS.121
2. UDP glucose NAD plus 6 oxidoreductase (rxn00211_c0), EC 1.1.1.22
   H2O + 2 NAD + UDP-glucose ⇌ 2 NADH + 3 H+ + UDPglucuronate  (cytosol_0)
   Genes: Psychrobacter_cryohalolentis_S28_bc23__testmultiplegenomes.RAST.CDS.123

superpathway of (Kdo)2-lipid A biosynthesis
1. D arabinose 5 phosphate aldose ketose isomerase (rxn01117_c0), EC 5.3.1.13
   D-Arabinose5-phosphate ⇌ D-Ribulose5-phosphate  (cytosol_0)
   Genes: Psychrobacter_cryohalolentis_S28_bc23__testmultiplegenomes.RAST.CDS.1613

Inositol phosphate metabolism
1. 1D myo Inositol 1 phosphate phosphohydrolase (rxn00881_c0), EC 3.1.3.25
   H2O + Inositol 1-phosphate → Phosphate + L-Inositol  (cytosol_0)
   Genes: Psychrobacter_cryohalolentis_S28_bc23__testmultiplegenomes.RAST.CDS.269
2. 1D myo Inositol 4 phosphate phosphohydrolase (rxn00882_c0), EC 3.1.3.25
   H2O + Inositol 4-phosphate → Phosphate + L-Inositol  (cytosol_0)
   Genes: Psychrobacter_cryohalolentis_S28_bc23__testmultiplegenomes.RAST.CDS.269

sporopollenin precursors biosynthesis
1. lauroyl CoA hydrolase (rxn08440_c0), EC 3.1.2.2
   H2O + Lauroyl-CoA → CoA + H+ + ddca  (cytosol_0)
   Genes: Psychrobacter_cryohalolentis_S28_bc23__testmultiplegenomes.RAST.CDS.2468

Cyanoamino acid metabolism
1. (5-Glutamyl)-peptide:amino-acid 5-glutamyltransferase (rxn02791_c0), EC 2.3.2.2
   L-Glutamate + L-3-Cyanoalanine ⇌ H2O + gamma-Glutamyl-beta-cyanoalanine  (cytosol_0)
   Genes: Psychrobacter_cryohalolentis_S28_bc23__testmultiplegenomes.RAST.CDS.1342

L-lysine biosynthesis I
1. L Aspartate 4 semialdehyde hydro lyase adding pyruvate and cyclizing (rxn01644_c0), EC 4.2.1.52
   Pyruvate + L-Aspartate4-semialdehyde → 2 H2O + H+ + Dihydrodipicolinate  (cytosol_0)
   Genes: Psychrobacter_cryohalolentis_S28_bc23__testmultiplegenomes.RAST.CDS.165

catechol degradation to beta-ketoadipate
1. 2,5-Dihydro-5-oxofuran-2-acetate lyase (decyclizing) (rxn02782_c0), EC 5.5.1.1
   Muconolactone ⇌ H+ + cis,cis-Muconate  (cytosol_0)
   Genes: Psychrobacter_cryohalolentis_S28_bc23__testmultiplegenomes.RAST.CDS.1049 or Psychrobacter_cryohalolentis_S28_bc23__testmultiplegenomes.RAST.CDS.1394
2. 5 oxo 2 5 dihydrofuran 2 acetate delta3 delat2 isomerase (rxn02971_c0), EC 5.3.3.4
   Muconolactone ⇌ 3-oxoadipate-enol-lactone  (cytosol_0)
   Genes: Psychrobacter_cryohalolentis_S28_bc23__testmultiplegenomes.RAST.CDS.1048 or Psychrobacter_cryohalolentis_S28_bc23__testmultiplegenomes.RAST.CDS.1393

superpathway of phospholipid biosynthesis I (bacteria)
1. acyl CoA sn glycerol 3 phosphate 1 O acyltransferase (rxn10204_c0), EC 2.3.1.15
   Glycerol-3-phosphate + strcoa → CoA + 1-octadecanoyl-sn-glycerol 3-phosphate  (cytosol_0)
   Genes: Psychrobacter_cryohalolentis_S28_bc23__testmultiplegenomes.RAST.CDS.149

Tyrosine metabolism
1. 5 Carboxymethyl 2 hydroxymuconate delta2 delta4 2 oxo delta3 isomerase (rxn03040_c0), EC 5.3.3.10
   5-Carboxymethyl-2-hydroxymuconate ⇌ 5-Carboxy-2-oxohept-3-enedioate  (cytosol_0)
   Genes: Psychrobacter_cryohalolentis_S28_bc23__testmultiplegenomes.RAST.CDS.151
2. 4 fumarylacetoacetate fumarylhydrolase (rxn00993_c0), EC 3.7.1.2
   H+ + Fumarate + Acetoacetate ⇌ H2O + Fumarylacetoacetate  (cytosol_0)
   Genes: Psychrobacter_cryohalolentis_S28_bc23__testmultiplegenomes.RAST.CDS.1695 or Psychrobacter_cryohalolentis_S28_bc23__testmultiplegenomes.RAST.CDS.363

Lipoic acid metabolism
1. ATP:lipoate adenylyltransferase (rxn07584_c0), EC 2.7.7.63
   ATP + Lipoate → PPi + Lipoyl-AMP  (cytosol_0)
   Genes: Psychrobacter_cryohalolentis_S28_bc23__testmultiplegenomes.RAST.CDS.203
2. ATP:lipoate adenylyltransferase (rxn15699_c0), EC 2.7.7.63
   ATP + (R)-Lipoic acid → PPi + Lipoyl-AMP  (cytosol_0)
   Genes: Psychrobacter_cryohalolentis_S28_bc23__testmultiplegenomes.RAST.CDS.203

Starch and sucrose metabolism
1. Trehalose-6-phosphate phosphohydrolase (rxn02004_c0), EC 3.1.3.12
   H2O + Trehalose 6-phosphate → Phosphate + TRHL  (cytosol_0)
   Genes: Psychrobacter_cryohalolentis_S28_bc23__testmultiplegenomes.RAST.CDS.1954

Galactose metabolism
1. UDPglucose 4-epimerase (rxn00214_c0), EC 5.1.3.2
   UDP-glucose ⇌ UDP-galactose  (cytosol_0)
   Genes: Psychrobacter_cryohalolentis_S28_bc23__testmultiplegenomes.RAST.CDS.120

rubber biosynthesis
1. Farnesyl diphosphate Isopentenyl diphosphate farnesyl cistransferase (rxn03843_c0), EC 2.5.1.-
   Isopentenyldiphosphate + Farnesyldiphosphate → PPi + H+ + trans,trans,cis-Geranylgeranyl diphosphate  (cytosol_0)
   Genes: Psychrobacter_cryohalolentis_S28_bc23__testmultiplegenomes.RAST.CDS.1850 or Psychrobacter_cryohalolentis_S28_bc23__testmultiplegenomes.RAST.CDS.1849

formaldehyde oxidation II (glutathione-dependent)
1. S-(hydroxymethyl)glutathione:NADP+ oxidoreductase (rxn04938_c0), EC 1.1.1.284
   NADP + S-(Hydroxymethyl)glutathione ⇌ NADPH + H+ + S-Formylglutathione  (cytosol_0)
   Genes: Psychrobacter_cryohalolentis_S28_bc23__testmultiplegenomes.RAST.CDS.2100

Geraniol degradation
1. 3 hydroxy 3 4 methylpent 3 en 1 ylglutaryl CoA acetate lyase 7 methyl 3 oxooct 6 enoyl CoA forming (rxn07879_c0), EC 4.1.3.26, 4.1.3.4
   3-Hydroxy-3-(4-methylpent-3-en-1-yl)glutaryl-CoA ⇌ Acetate + 7-Methyl-3-oxo-6-octenoyl-CoA  (cytosol_0)
   Genes: Psychrobacter_cryohalolentis_S28_bc23__testmultiplegenomes.RAST.CDS.377

adenosylcobalamin biosynthesis II (aerobic)
1. S-adenosyl-L-methionine:uroporphyrinogen-III C-methyltransferase (rxn05005_c0), EC 2.1.1.107
   S-Adenosyl-L-methionine + UroporphyrinogenIII ⇌ S-Adenosyl-homocysteine + H+ + Precorrin 1  (cytosol_0)
   Genes: Psychrobacter_cryohalolentis_S28_bc23__testmultiplegenomes.RAST.CDS.1515 or Psychrobacter_cryohalolentis_S28_bc23__testmultiplegenomes.RAST.CDS.1451
2. S-adenosyl-L-methionine:precorrin-1 C-methyltransferase (rxn05006_c0), EC 2.1.1.107
   S-Adenosyl-L-methionine + Precorrin 1 ⇌ S-Adenosyl-homocysteine + Precorrin 2  (cytosol_0)
   Genes: Psychrobacter_cryohalolentis_S28_bc23__testmultiplegenomes.RAST.CDS.1515 or Psychrobacter_cryohalolentis_S28_bc23__testmultiplegenomes.RAST.CDS.1451

D-Alanine metabolism
1. alanine racemase (rxn00283_c0), EC 5.1.1.1
   L-Alanine ⇌ D-Alanine  (cytosol_0)
   Genes: Psychrobacter_cryohalolentis_S28_bc23__testmultiplegenomes.RAST.CDS.1580
2. D-AlanineD-Alanine ligase (ADP-forming) (rxn00851_c0), EC 6.3.2.4
   ATP + 2 D-Alanine → ADP + Phosphate + H+ + Ala-Ala  (cytosol_0)
   Genes: Psychrobacter_cryohalolentis_S28_bc23__testmultiplegenomes.RAST.CDS.2199

Biosynthesis of unsaturated fatty acids
1. Stearoyl CoA hydrolase (rxn08444_c0), EC 3.1.2.2
   H2O + strcoa → CoA + H+ + ocdca  (cytosol_0)
   Genes: Psychrobacter_cryohalolentis_S28_bc23__testmultiplegenomes.RAST.CDS.2468

Tryptophan metabolism
1. rxn02989 (rxn02989_c0)
   2-Amino-3-carboxymuconate semialdehyde → H2O + Quinolinate  (cytosol_0)
   Genes: unknown gene

phenylmercury acetate degradation
1. Hg:NADP+ oxidoreductase (rxn02021_c0), EC 1.16.1.1
   NADP + Hg ⇌ NADPH + H+ + Hg2+  (cytosol_0)
   Genes: Psychrobacter_cryohalolentis_S28_bc23__testmultiplegenomes.RAST.CDS.1002

long-chain fatty acid activation
1. acyl coenzyme A ligase (rxn09449_c0), EC 6.2.1.3
   ATP + CoA + ocdca → PPi + AMP + H+ + strcoa  (cytosol_0)
   Genes: Psychrobacter_cryohalolentis_S28_bc23__testmultiplegenomes.RAST.CDS.1314 or Psychrobacter_cryohalolentis_S28_bc23__testmultiplegenomes.RAST.CDS.2328 or Psychrobacter_cryohalolentis_S28_bc23__testmultiplegenomes.RAST.CDS.2327 or Psychrobacter_cryohalolentis_S28_bc23__testmultiplegenomes.RAST.CDS.1315
2. acyl coenzyme A ligase (rxn05736_c0), EC 6.2.1.3
   ATP + CoA + Myristic acid → PPi + AMP + H+ + Myristoyl-CoA  (cytosol_0)
   Genes: Psychrobacter_cryohalolentis_S28_bc23__testmultiplegenomes.RAST.CDS.2327 or Psychrobacter_cryohalolentis_S28_bc23__testmultiplegenomes.RAST.CDS.2328 or Psychrobacter_cryohalolentis_S28_bc23__testmultiplegenomes.RAST.CDS.1315 or Psychrobacter_cryohalolentis_S28_bc23__testmultiplegenomes.RAST.CDS.1314

L-valine degradation I
1. isobutyryl CoA dehydrogenase (rxn01924_c0), EC 1.3.8.-
   FADH2 + Methacrylyl-CoA → FAD + H+ + Isobutyryl-CoA  (cytosol_0)
   Genes: Psychrobacter_cryohalolentis_S28_bc23__testmultiplegenomes.RAST.CDS.1641

trehalose biosynthesis I
1. UDPglucose:D-glucose-6-phosphate 1-alpha-D-glucosyltransferase (rxn00605_c0), EC 2.4.1.15
   UDP-glucose + D-glucose-6-phosphate ⇌ UDP + Trehalose 6-phosphate  (cytosol_0)
   Genes: Psychrobacter_cryohalolentis_S28_bc23__testmultiplegenomes.RAST.CDS.1953 or Psychrobacter_cryohalolentis_S28_bc23__testmultiplegenomes.RAST.CDS.1952

Aminobenzoate degradation
1. 4-Nitrophenyl phosphate phosphohydrolase (rxn02166_c0), EC 3.1.3.1, 3.1.3.2, 3.1.3.41
   H2O + 4-Nitrophenyl phosphate → Phosphate + PNP  (cytosol_0)
   Genes: Psychrobacter_cryohalolentis_S28_bc23__testmultiplegenomes.RAST.CDS.2619

superpathway of histidine, purine, and pyrimidine biosynthesis
1. S dihydroorotate quinone oxidoreductase (rxn08335_c0), EC 1.3.3.1, 1.3.5.2
   S-Dihydroorotate + Ubiquinone-8 → Orotate + Ubiquinol-8  (cytosol_0)
   Genes: Psychrobacter_cryohalolentis_S28_bc23__testmultiplegenomes.RAST.CDS.1217

9-decynoate biosynthesis
1. acyl-[acyl-carrier-protein] synthetase  (n-C10:0) (rxn08021_c0), EC 6.2.1.20
   ATP + Decanoate + ACP → PPi + AMP + H+ + Decanoyl-ACP  (cytosol_0)
   Genes: Psychrobacter_cryohalolentis_S28_bc23__testmultiplegenomes.RAST.CDS.581

pyruvate fermentation to ethanol II
1. pyruvate carboxy lyase acetaldehyde forming (rxn00168_c0), EC 4.1.1.1
   Pyruvate + H+ → CO2 + Acetaldehyde  (cytosol_0)
   Genes: Psychrobacter_cryohalolentis_S28_bc23__testmultiplegenomes.RAST.CDS.988

beta-alanine biosynthesis II
1. Propanoate:CoA ligase (AMP-forming) (rxn00674_c0), EC 6.2.1.1, 6.2.1.17
   ATP + CoA + Propionate → PPi + AMP + H+ + Propionyl-CoA  (cytosol_0)
   Genes: Psychrobacter_cryohalolentis_S28_bc23__testmultiplegenomes.RAST.CDS.1643

aminopropanol phosphate biosynthesis II
1. L-2-amino-3-oxobutanoate decarboxylation (spontaneous) (rxn02666_c0)
   H+ + L-2-Amino-acetoacetate → CO2 + Aminoacetone  (cytosol_0)
   Genes: Psychrobacter_cryohalolentis_S28_bc23__testmultiplegenomes.RAST.CDS.2445

thiamine diphosphate biosynthesis I (E. coli)
1. thiamin phosphate synthase (rxn23043_c0), EC 2.5.1.3
   2 H+ + 4-Amino-2-methyl-5-diphosphomethylpyrimidine + (2R,5Z)-4-methyl-5-[2-(phosphonatooxy)ethylidene]-2,5-dihydro-1,3-thiazole-2-carboxylate → CO2 + PPi + Thiamine phosphate  (cytosol_0)
   Genes: Psychrobacter_cryohalolentis_S28_bc23__testmultiplegenomes.RAST.CDS.744

thiazole biosynthesis II (aerobic bacteria)
1. thiazole synthase (rxn27289_c0), EC 2.8.1.10
   2 H2O + H+ + (2R,5Z)-4-methyl-5-[2-(phosphonatooxy)ethylidene]-2,5-dihydro-1,3-thiazole-2-carboxylate + C-terminal Gly-Gly residue → 1-deoxy-D-xylulose5-phosphate + Iminoglycine + C-terminal Gly-NH-CH(2)-C(O)SH residue  (cytosol_0)
   Genes: Psychrobacter_cryohalolentis_S28_bc23__testmultiplegenomes.RAST.CDS.271

bis(guanylyl molybdenum cofactor) biosynthesis
1. rxn41683_c0
   H+ + Molybdopterin + Mo-molybdopterin ⇌ H2O + bis(molybdenum cofactor)  (cytosol_0)
   Genes: Psychrobacter_cryohalolentis_S28_bc23__testmultiplegenomes.RAST.CDS.779
2. rxn44539_c0, EC 2.7.7.77
   2 GTP + bis(molybdenum cofactor) ⇌ 2 PPi + bis(guanylyl molybdopterin) cofactor  (cytosol_0)
   Genes: Psychrobacter_cryohalolentis_S28_bc23__testmultiplegenomes.RAST.CDS.779

L-lysine degradation VII
1. RXN-8243 (rxn24718_c0)
   H2O2 + 2-Oxo-6-aminocaproate → H2O + CO2 + 5-Aminopentanoate  (cytosol_0)
   Genes: unknown gene

cytidylyl molybdenum cofactor biosynthesis
1. molybdenum cofactor cytidylyltransferase (rxn26361_c0), EC 2.7.7.76
   CTP + Mo-molybdopterin ⇌ PPi + MCD  (cytosol_0)
   Genes: Psychrobacter_cryohalolentis_S28_bc23__testmultiplegenomes.RAST.CDS.1955

biotin biosynthesis II
1. L-lysine:8-amino-7-oxononanoate aminotransferase (rxn40439_c0), EC 2.6.1.105
   L-Lysine + 8-Amino-7-oxononanoate ⇌ 7-8-Diaminononanoate + Allysine  (cytosol_0)
   Genes: Psychrobacter_cryohalolentis_S28_bc23__testmultiplegenomes.RAST.CDS.396

guanylyl molybdenum cofactor biosynthesis
1. MobA (rxn26021_c0), EC 2.7.7.77
   GTP + Mo-molybdopterin ⇌ PPi + MGD  (cytosol_0)
   Genes: Psychrobacter_cryohalolentis_S28_bc23__testmultiplegenomes.RAST.CDS.779

pyruvate fermentation to acetate and lactate I
1. pyruvate:NAD+ 2-oxidoreductase (CoA-acetylating) (rxn00154_c0), EC 1.2.1.-, 1.2.1.M10, 1.2.4.1
   NAD + CoA + Pyruvate → NADH + CO2 + Acetyl-CoA  (cytosol_0)
   Genes: Psychrobacter_cryohalolentis_S28_bc23__testmultiplegenomes.RAST.CDS.840 or Psychrobacter_cryohalolentis_S28_bc23__testmultiplegenomes.RAST.CDS.1165 or Psychrobacter_cryohalolentis_S28_bc23__testmultiplegenomes.RAST.CDS.1166

arsenic detoxification (yeast)
1. arsenite:proton antiport (rxn42976_c0)
   H+ [extracellular_0] + Arsenite [cytosol_0] ⇌ H+ [cytosol_0] + Arsenite [extracellular_0]
   Genes: Psychrobacter_cryohalolentis_S28_bc23__testmultiplegenomes.RAST.CDS.1583

methylerythritol phosphate pathway I
1. rxn43581_c0, EC 1.17.7.3
   H2O + 1-Hydroxy-2-methyl-2-butenyl 4-diphosphate + Oxidized-flavodoxins ⇌ 2 H+ + 2-C-methyl-D-erythritol2-4-cyclodiphosphate + Reduced-flavodoxins  (cytosol_0)
   Genes: Psychrobacter_cryohalolentis_S28_bc23__testmultiplegenomes.RAST.CDS.715

lipoate biosynthesis and incorporation III (Bacillus)
1. octanoyl:GcvH transferase (rxn23336_c0), EC 2.3.1.181
   Octanoyl-ACP + Gcv-H ⇌ H+ + ACP + N(6)-octanoyl-L-lysine residue  (cytosol_0)
   Genes: Psychrobacter_cryohalolentis_S28_bc23__testmultiplegenomes.RAST.CDS.1199

iron reduction and absorption
1. Fe2 plus NAD plus oxidoreductase (rxn00068_c0), EC 1.16.1.7
   NAD + 2 Fe2+ + H+ → 2 fe3 + NADH  (cytosol_0)
   Genes: unknown gene

Lipid A-core biosynthesis (E. coli K-12)
1. heptosyltransferase I (LPS core synthesis) (rxn08710_c0), EC 2.4.-.-
   kdo2-lipid a + 3 H+ + ADP-L-glycero-D-manno-heptose → ADP + heptosyl-kdo2-lipidA  (cytosol_0)
   Genes: unknown gene
2. heptosyltransferase II (LPS core synthesis) (rxn08711_c0), EC 2.-.-.-
   heptosyl-kdo2-lipidA + ADP-L-glycero-D-manno-heptose → ADP + heptosyl-heptosyl-kdo2-lipidA  (cytosol_0)
   Genes: unknown gene